# Cardiolipin Biosynthesis CL(16:1(9Z)/18:4(6Z,9Z,12Z,15Z)/18:0/14:0) (SMP0210437)

Organism: Homo sapiens
Category: Metabolite Pathway / Metabolic

## Description
Cardiolipin (CL) is an important component of the inner mitochondrial membrane where it constitutes about 20% of the total lipid composition. It is essential for the optimal function of numerous enzymes that are involved in mitochondrial energy metabolism (Wikipedia). Cardiolipin biosynthesis occurs mainly in the mitochondria, but there also exists an alternative synthesis route for CDP-diacylglycerol that takes place in the endoplasmic reticulum. This second route may supplement this pathway. All membrane-localized enzymes are coloured dark green in the image. First, dihydroxyacetone phosphate (or glycerone phosphate) from glycolysis is used by the cytosolic enzyme glycerol-3-phosphate dehydrogenase [NAD(+)] to synthesize sn-glycerol 3-phosphate. Second, the mitochondrial outer membrane enzyme glycerol-3-phosphate acyltransferase esterifies an acyl-group to the sn-1 position of sn-glycerol 3-phosphate to form 1-acyl-sn-glycerol 3-phosphate (lysophosphatidic acid or LPA). Third, the enzyme 1-acyl-sn-glycerol-3-phosphate acyltransferase converts LPA into phosphatidic acid (PA or 1,2-diacyl-sn-glycerol 3-phosphate) by esterifying an acyl-group to the sn-2 position of the glycerol backbone. PA is then transferred to the inner mitochondrial membrane to continue cardiolipin synthesis. Fourth, magnesium-dependent phosphatidate cytidylyltransferase catalyzes the conversion of PA into CDP-diacylglycerol. Fifth, CDP-diacylglycerol--glycerol-3-phosphate 3-phosphatidyltransferase synthesizes phosphatidylglycerophosphate (PGP). Sixth, phosphatidylglycerophosphatase and protein-tyrosine phosphatase dephosphorylates PGP to form phosphatidylglycerol (PG). Last, cardiolipin synthase catalyzes the synthesis of cardiolipin by transferring a phosphatidyl group from a second CDP-diacylglycerol to PG. It requires a divalent metal cation cofactor.

## Reactions among these elements
1. Dihydroxyacetone phosphate + NADH => Glycerol 3-phosphate + NAD; enzyme: Glycerol-3-phosphate dehydrogenase [NAD(+)], cytoplasmic (GPD1)
2. LysoPA(16:1(9Z)/0:0) + Stearidonoyl-CoA => Coenzyme A + PA(16:1(9Z)/18:4(6Z,9Z,12Z,15Z)); enzyme: 1-Acyl-sn-glycerol-3-phosphate acyltransferase epsilon

## Proteins
Glycerol-3-phosphate dehydrogenase [NAD(+)], cytoplasmic (GPD1, P21695); 1-Acyl-sn-glycerol-3-phosphate acyltransferase epsilon (AGPAT5, Q9NUQ2); Phosphatidate cytidylyltransferase 2 (CDS2, O95674); CDP-diacylglycerol--glycerol-3-phosphate 3-phosphatidyltransferase, mitochondrial (PGS1, Q32NB8); Phosphatidylglycerophosphatase and protein-tyrosine phosphatase 1 (PTPMT1, Q8WUK0); Cardiolipin synthase (CRLS1, Q9UJA2); Glycerol-3-phosphate acyltransferase

## Genes in the diagram
GPAM

## Metabolites
CDP-DG(18:0/14:0); Coenzyme A; Cytidine monophosphate; Cytidine triphosphate; Dihydroxyacetone phosphate; Glycerol 3-phosphate; Hydrogen Ion; LysoPA(16:1(9Z)/0:0); NAD; NADH; PA(16:1(9Z)/18:4(6Z,9Z,12Z,15Z)); PG(16:0/16:0); Phosphate; Pyrophosphate; Stearidonoyl-CoA; Water

## References
PMID 16678169, PMID 21173190, PMID 22409430, PMID 16460752, PMID 24549054, PMID 7772607, PMID 14702039, PMID 17974005